TBepi3207_SEED_model (celawson87/reverseEcology): Folate biosynthesis
Organism: an organism or community that the file does not name
7 reactions and 4 genes.
The model file names no subsystems; reactions are grouped by the subsystem or pathway that their identifiers have in BiGG, VMH, KEGG or MetaCyc, so a group may be only a fragment of its pathway.

- H2O + GTP => Formamidopyrimidine nucleoside triphosphate in the cytosol_0. GTP 7,8-8,9-dihydrolase (EC 3.5.4.16), encoded by TBepi3207_CDS_624.
- H2O + Formamidopyrimidine nucleoside triphosphate <=> H+ + 2,5-Diaminopyrimidine nucleoside triphosphate + Formate in the cytosol_0. Formamidopyrimidine nucleoside triphosphate 7,8-8,9-dihydrolase (EC 3.5.4.16), encoded by TBepi3207_CDS_624.
- 2,5-Diaminopyrimidine nucleoside triphosphate <=> 2,5-Diamino-6-(5'-triphosphoryl-3',4'-trihydroxy-2'-oxopentyl)- amino-4-oxopyrimidine in the cytosol_0. GTP 7,8-8,9-dihydrolase (EC 6.-.-.-), encoded by TBepi3207_CDS_624.
- 2,5-Diamino-6-(5'-triphosphoryl-3',4'-trihydroxy-2'-oxopentyl)- amino-4-oxopyrimidine => H2O + 7,8-Dihydroneopterin 3'-triphosphate in the cytosol_0. 2-Amino-4-hydroxy-6-(erythro-1,2,3-trihydroxypropyl) (EC 3.5.4.16), encoded by TBepi3207_CDS_624.
- 6-hydroxymethyl dihydropterin + ABEE <=> Dihydropteroate + H2O in the cytosol_0. 2-Amino-4-hydroxy-6-hydroxymethyl-7,8-dihydropteridine:4- (EC 2.5.1.15), encoded by TBepi3207_CDS_625.
- 2-Amino-4-hydroxy-6-hydroxymethyl-7-8-dihydropteridinediphosphate + ABEE => Dihydropteroate + PPi in the cytosol_0. 2-Amino-4-hydroxy-6-hydroxymethyl-7,8-dihydropteridine- (EC 2.5.1.15), encoded by TBepi3207_CDS_625.
- L-Glutamine + Chorismate <=> ADC + L-Glutamate in the cytosol_0. chorismate:L-glutamine aminotransferase (EC 2.6.1.85), encoded by TBepi3207_CDS_1245 or TBepi3207_CDS_1156 or TBepi3207_CDS_1156.